47678.1147 (emmamglass/PATHGENN): Phenylalanine, tyrosine and tryptophan biosynthesis
Organism: Bacteroides caccae
18 reactions and 21 genes.
The model file names no subsystems; reactions are grouped by the subsystem or pathway that their identifiers have in BiGG, VMH, KEGG or MetaCyc, so a group may be only a fragment of its pathway.
The model names genes by KEGG entries, such as puv:PUV_21100. These are probably homologs, not this organism's own genes.

1. Shikimate 5-Dehydrogenase, EC 1.1.1.25, 1.1.1.282
   Shikimate + NADP <=> NADPH + H+ + 3-Dehydroshikimate  (cytosol)
   Genes: puv:PUV_21100 or bcac:CGC64_07370

2. 3-DEHYDROQUINATE-DEHYDRATASE-RXN, EC 4.2.1.10
   5-Dehydroquinate <=> 3-Dehydroshikimate + H2O  (cytosol)
   Genes: puv:PUV_21100 or bcac:CGC64_02640

3. ATP:shikimate 3-phosphotransferase, EC 2.7.1.71
   ATP + Shikimate <=> ADP + H+ + 3-phosphoshikimate  (cytosol)
   Genes: bcac:CGC64_04560

4. 3-Phosphoshikimate 1-Carboxyvinyltransferase, EC 2.5.1.19
   3-phosphoshikimate + Phosphoenolpyruvate => 5-O--1-Carboxyvinyl-3-phosphoshikimate + Phosphate  (cytosol)
   Genes: rar:RIA_1481 or elt:FGE20_03965 or bcac:CGC64_00185

5. Chorismate Synthase, EC 4.2.3.5
   5-O--1-Carboxyvinyl-3-phosphoshikimate => Phosphate + Chorismate  (cytosol)
   Genes: bcac:CGC64_18290

6. ANS, EC 4.1.3.27
   Chorismate + L-Glutamine => Anthranilate + Pyruvate + L-Glutamate + H+  (cytosol)
   Genes: bcac:CGC64_14390 or bcac:CGC64_14385

7. ANPRT, EC 2.4.2.18
   Anthranilate + PRPP => PPi + H+ + N-5-phosphoribosyl-anthranilate  (cytosol)
   Genes: bcac:CGC64_14395 or daa:AKL17_1428

8. Pra Isomerase, EC 5.3.1.24
   N-5-phosphoribosyl-anthranilate <=> 1-(2-carboxyphenylamino)-1-deoxyribulose 5-phosphate  (cytosol)
   Genes: bcac:CGC64_14405

9. 1-(2-Carboxyphenylamino)-1-deoxy-D-ribulose-5-phosphate, EC 4.1.1.48
   1-(2-carboxyphenylamino)-1-deoxyribulose 5-phosphate + H+ => H2O + CO2 + Indoleglycerol phosphate  (cytosol)
   Genes: bcac:CGC64_14400

10. (1S,2R)-1-C-(Indol-3-Yl)Glycerol 3-Phosphate D-Glyceraldehyde-3-Phosphate-Lyase, EC 4.1.2.8, 4.2.1.20
   Indoleglycerol phosphate <=> indol + Glyceraldehyde3-phosphate  (cytosol)
   Genes: bcac:CGC64_09250 or bcac:CGC64_14410 or bcac:CGC64_14380

11. L-Serine hydro-lyase (adding indoleglycerol-phosphate), EC 4.2.1.122, 4.2.1.20
   L-Serine + indol => L-Tryptophan + H2O  (cytosol)
   Genes: bcac:CGC64_09250 or bcac:CGC64_14410 or bcac:CGC64_14380

12. Chorismate Pyruvate-Lyase (Amino-Accepting; Anthranilate-Forming), EC 4.1.3.27
   NH3 + Chorismate => H2O + Pyruvate + H+ + Anthranilate  (cytosol)
   Genes: bcac:CGC64_14390 or bcac:CGC64_14385

13. Chorismate Mutase, EC 5.4.99.5
   Chorismate => Prephenate  (cytosol)
   Genes: bcac:CGC64_06375

14. Prephenate Dehydratase, EC 4.2.1.51, 4.2.1.91
   Prephenate + H+ => H2O + CO2 + Phenylpyruvate  (cytosol)
   Genes: bcac:CGC64_06385

15. Prephenate Dehydrogenase, EC 1.3.1.12
   NAD + Prephenate => NADH + CO2 + p-hydroxyphenylpyruvate  (cytosol)
   Genes: pfus:ADJ77_03710

16. L-Arogenate hydro-lyase (decarboxylating), EC 4.2.1.51, 4.2.1.91
   Pretyrosine + H+ => H2O + CO2 + L-Phenylalanine  (cytosol)
   Genes: bcac:CGC64_06385

17. Phosphoenolpyruvate:D-Erythrose-4-Phosphate C-(1-Carboxyvinyl)Transferase (Phosphate Hydrolysing, 2-Carboxy-2-Oxoethyl-Forming), EC 2.5.1.54, 4.1.2.15
   H2O + Phosphoenolpyruvate + D-Erythrose4-phosphate => DAHP + Phosphate  (cytosol)

18. 3-Dehydroquinate-Synthase-Rxn.D, EC 4.2.3.4
   DAHP => Phosphate + 5-Dehydroquinate  (cytosol)
   Genes: bcac:CGC64_06700

Genes: bcac:CGC64_14390, bcac:CGC64_14385, puv:PUV_21100, bcac:CGC64_02640, bcac:CGC64_07370, rar:RIA_1481, elt:FGE20_03965, bcac:CGC64_00185, bcac:CGC64_09250, bcac:CGC64_14410, bcac:CGC64_14380, bcac:CGC64_14400, bcac:CGC64_18290, bcac:CGC64_14405, bcac:CGC64_06700, bcac:CGC64_14395, daa:AKL17_1428, bcac:CGC64_04560, bcac:CGC64_06385, bcac:CGC64_06375, pfus:ADJ77_03710